One subsystem of KBase model GCF_000007865.1, a genome-scale metabolic model of Mycobacterium avium subsp. paratuberculosis K-10: 9 reactions and 5 genes.
The model file names no subsystems; reactions are grouped by the subsystem or pathway that their identifiers have in BiGG, VMH, KEGG or MetaCyc, so a group may be only a fragment of its pathway.

1. D-ribulose 5-phosphate formate-lyase (L-3,4-dihydroxybutan-2-one 4-phosphate-forming), EC 4.1.99.12
   D-Ribulose5-phosphate -> Formate + H+ + 3-4-dihydroxy-2-butanone4-phosphate  (cytosol)
   Genes: MAP_RS05805

2. 5-amino-6-(D-ribitylamino)uracil butanedionetransferase, EC 2.5.1.78
   4--1-D-Ribitylamino-5-aminouracil + 3-4-dihydroxy-2-butanone4-phosphate <-> 2 H2O + Phosphate + H+ + 6-7-Dimethyl-8--1-D-ribityllumazine  (cytosol)
   Genes: MAP_RS05810

3. 6,7-Dimethyl-8-(1-D-ribityl)lumazine:6,7-dimethyl-8-(1-D-ribityl)lumazine 2,3-butanediyltransferase, EC 2.5.1.9
   H+ + 2 6-7-Dimethyl-8--1-D-ribityllumazine -> Riboflavin + 4--1-D-Ribitylamino-5-aminouracil  (cytosol)
   Genes: MAP_RS05800

4. ATP:riboflavin 5'-phosphotransferase, EC 2.7.1.26
   ATP + Riboflavin <-> ADP + FMN + H+  (cytosol)
   Genes: MAP_RS14805

5. ATP:FMN adenylyltransferase, EC 2.7.7.2
   ATP + FMN -> PPi + FAD  (cytosol)
   Genes: MAP_RS14805

6. GTP 7,8-8,9-dihydrolase (diphosphate-forming), EC 3.5.4.25
   3 H2O + GTP -> PPi + Formate + 3 H+ + 2,5-Diamino-6-(5'-phosphoribosylamino)-4-pyrimidineone  (cytosol)
   Genes: MAP_RS05805

7. 2,5-Diamino-6-hydroxy-4-(5-phosphoribosylamino)-pyrimidine 2-aminohydrolase, EC 3.5.4.26
   H2O + H+ + 2,5-Diamino-6-(5'-phosphoribosylamino)-4-pyrimidineone -> NH3 + 5-Amino-6--5-phosphoribosylaminouracil  (cytosol)
   Genes: MAP_RS05785

8. 5-amino-6-(5-phosphoribitylamino)uracil:NADP+ 1'-oxidoreductase, EC 1.1.1.193
   NADP + 5-Amino-6--5-phosphoribitylaminouracil <-> NADPH + H+ + 5-Amino-6--5-phosphoribosylaminouracil  (cytosol)
   Genes: MAP_RS05785

9. pyrimidine phosphatase, EC 3.1.3.-, 3.1.3.104
   H2O + 5-Amino-6--5-phosphoribitylaminouracil -> Phosphate + 4--1-D-Ribitylamino-5-aminouracil  (cytosol)

Subsystem: Riboflavin metabolism